Aminoacyl-tRNA biosynthesis in Helicobacter pylori 83
Subsystem of 585538.3 (emmamglass/Bacterial_Pathogens_GENRE_Database), a genome-scale metabolic model of Helicobacter pylori 83. It holds 20 reactions and 27 genes.
The model file names no subsystems; reactions are grouped by the subsystem or pathway that their identifiers have in BiGG, VMH, KEGG or MetaCyc, so a group may be only a fragment of its pathway.
Gene identifiers with a prefix, such as hpx:HMPREF0462_1269, appear to be sequence matches in KEGG and can belong to other species.

1. L-Tryptophan -tRNA(Trp) ligase (AMP-forming), EC 6.1.1.2
   ATP + L-Tryptophan + tRNA(Trp) ⇌ AMP + H+ + L-Tryptophanyl-tRNA(Trp) + PPi  (cytosol)
   Genes: hpx:HMPREF0462_1269

2. Alanine---Trna Ligase, EC 6.1.1.7
   tRNA(Ala) + ATP + L-Alanine ⇌ L-Alanyl-tRNA + PPi + AMP + H+  (cytosol)
   Genes: hpx:HMPREF0462_1257

3. L-Serine:tRNA(Ser) ligase (AMP-forming), EC 6.1.1.11
   tRNA(Ser) + ATP + L-Serine ⇌ L-Seryl-tRNA(Ser) + PPi + AMP + 2 H+  (cytosol)
   Genes: hpx:HMPREF0462_1463

4. Isoleucyl-tRNA synthetase, EC 6.1.1.5
   L-Isoleucine + tRNA(Ile) + ATP ⇌ L-Isoleucyl-tRNA(Ile) + PPi + AMP + H+  (cytosol)
   Genes: hpx:HMPREF0462_1401 or gxl:H845_2502

5. L-Valine:tRNAVal ligase (AMP-forming), EC 6.1.1.9
   L-Valine + tRNA(Val) + ATP ⇌ L-Valyl-tRNA(Val) + PPi + AMP + H+  (cytosol)
   Genes: hpx:HMPREF0462_1162

6. Glycine:tRNA(Gly) ligase (AMP-forming), EC 6.1.1.14
   tRNA(Gly) + ATP + Glycine ⇌ Glycyl-tRNA(Gly) + PPi + AMP + H+  (cytosol)
   Genes: hpx:HMPREF0462_1027 or hpf:HPF30_0381

7. L-Tyrosine:tRNA(Tyr) ligase (AMP-forming), EC 6.1.1.1
   tRNA(Tyr) + ATP + L-Tyrosine ⇌ L-Tyrosyl-tRNA(Tyr) + PPi + AMP + H+  (cytosol)
   Genes: mbc:MYB_02065 or hpx:HMPREF0462_0633

8. L-Methionine:tRNAMet ligase (AMP-forming), EC 6.1.1.10
   L-Methionine + tRNA(Met) + ATP ⇌ PPi + AMP + H+ + L-Methionyl-tRNA  (cytosol)
   Genes: hpx:HMPREF0462_1052

9. L-Leucine:tRNA(Leu) ligase (AMP-forming), EC 6.1.1.4
   L-Leucine + tRNA(Leu) + ATP ⇌ L-Leucyl-tRNA + PPi + AMP + H+  (cytosol)
   Genes: hpx:HMPREF0462_1566 or hpo:HMPREF4655_20164

10. Histidyl-tRNA synthetase, EC 6.1.1.21
   L-Histidine + tRNA(His) + ATP ⇌ L-Histidyl-tRNA(His) + PPi + AMP + H+  (cytosol)
   Genes: hpx:HMPREF0462_1202

11. Aspartyl-tRNA synthetase, EC 6.1.1.12, 6.1.1.23
   tRNA(Asp) + ATP + L-Aspartate ⇌ L-Aspartyl-tRNA(Asp) + PPi + AMP + H+  (cytosol)
   Genes: hpx:HMPREF0462_0796

12. L-Proline:tRNA(Pro) ligase (AMP-forming), EC 6.1.1.15
   tRNA(Pro) + ATP + L-Proline ⇌ L-Prolyl-tRNA(Pro) + PPi + AMP + 2 H+  (cytosol)
   Genes: hpx:HMPREF0462_0292

13. Arginyl-tRNA synthetase, EC 6.1.1.19
   tRNA(Arg) + ATP + L-Arginine ⇌ L-Arginyl-tRNA + PPi + AMP + H+  (cytosol)
   Genes: hpx:HMPREF0462_0375

14. L-Phenylalanine:tRNA(Ala) ligase (AMP-forming), EC 6.1.1.20
   tRNA(Phe) + ATP + L-Phenylalanine ⇌ L-Phenylalanyl-tRNA(Phe) + PPi + AMP + H+  (cytosol)
   Genes: hpx:HMPREF0462_1066 or hpx:HMPREF0462_1065

15. L-Cysteine:tRNA(Cys) ligase (AMP-forming), EC 6.1.1.16
   tRNA(Cys) + ATP + L-Cysteine ⇌ L-Cysteinyl-tRNA(Cys) + PPi + AMP + H+  (cytosol)
   Genes: hpx:HMPREF0462_0935

16. L-Lysine:tRNALys ligase (AMP-forming), EC 6.1.1.6
   tRNA(Lys) + ATP + L-Lysine ⇌ L-Lysyl-tRNA + PPi + AMP  (cytosol)
   Genes: ahk:NCTC10172_01115 or hpx:HMPREF0462_0237

17. L-Threonine:tRNA(Thr) ligase (AMP-forming), EC 6.1.1.3
   tRNA(Thr) + ATP + L-Threonine ⇌ L-Threonyl-tRNA(Thr) + PPi + AMP + 2 H+  (cytosol)
   Genes: hpx:HMPREF0462_0175

18. Glu-Trna(Gln):L-Glutamine Amido-Ligase(Adp-Forming), EC 6.3.5.7
   Glu-tRNA(Gln) + H2O + ATP + L-Glutamine ⇌ Gln-tRNA(Gln) + ADP + Phosphate + L-Glutamate + H+  (cytosol)
   Genes: hpx:HMPREF0462_1030 or hpx:HMPREF0462_0576 or hpx:HMPREF0462_0717

19. Asp-tRNA(Asn):L-glutamine amido-ligase (ADP-forming), EC 6.3.5.6
   Asn-tRNA(Asn) + ADP + Phosphate + L-Glutamate + 2 H+ ⇌ Asp-tRNA(Asn) + H2O + ATP + L-Glutamine  (cytosol)
   Genes: hpx:HMPREF0462_1030 or hpx:HMPREF0462_0576 or hpx:HMPREF0462_0717

20. Glutamate-Trna Ligase (Glutamyl-Trna Synthetase) (Glurs), Putative, EC 6.1.1.24
   tRNA(Gln) + ATP + L-Glutamate ⇌ PPi + AMP + Glu-tRNA(Gln)  (cytosol)
   Genes: hpx:HMPREF0462_0702

Genes: hpx:HMPREF0462_1269, hpx:HMPREF0462_1257, hpx:HMPREF0462_1463, hpx:HMPREF0462_1401, gxl:H845_2502, hpx:HMPREF0462_1162, hpx:HMPREF0462_1027, hpf:HPF30_0381, hpx:HMPREF0462_1030, hpx:HMPREF0462_0576, hpx:HMPREF0462_0717, mbc:MYB_02065, hpx:HMPREF0462_0633, hpx:HMPREF0462_1052, hpx:HMPREF0462_1566, hpo:HMPREF4655_20164, hpx:HMPREF0462_1202, hpx:HMPREF0462_0796, hpx:HMPREF0462_0292, hpx:HMPREF0462_0375, hpx:HMPREF0462_1066, hpx:HMPREF0462_1065, hpx:HMPREF0462_0935, ahk:NCTC10172_01115, hpx:HMPREF0462_0237, hpx:HMPREF0462_0175, hpx:HMPREF0462_0702